ecModel (SysBioChalmers/EnzymeConstrained_humanModels): Triglycerides formation
Organism: Homo sapiens
3 reactions.

1. Formation of Triglycerides in Adipocytes
   2 H2O + 2 linoleoyl-CoA + 2 oleoyl-CoA + palmitoyl-CoA + 2 sn-glycerol-3-phosphate + stearoyl-CoA → 6 CoA + 2 Pi + 2 TAG-VLDL pool  (cytosol) Closed in the default model.

2. Formation of Triglycerides in Adipocytes, Nonessential Fas
   2 H2O + myristoyl-CoA + 2 oleoyl-CoA + palmitoleoyl-CoA + palmitoyl-CoA + 2 sn-glycerol-3-phosphate + stearoyl-CoA → 6 CoA + 2 Pi + 2 TAG-VLDL pool  (cytosol) Closed in the default model.

3. Formation of Triglycerides in Adipocytes, Essential Fas
   (4Z,7Z,10Z,13Z,16Z,19Z)-docosahexaenoyl-CoA + (5Z,8Z,11Z,14Z,17Z)-eicosapentaenoyl-CoA + arachidonyl-CoA + 2 H2O + linolenoyl-CoA + linoleoyl-CoA + 2 sn-glycerol-3-phosphate → 5 CoA + 2 Pi + 2 TAG-VLDL pool  (cytosol) Closed in the default model.